Roseburia intestinalis L1 82 (maitevs/proyecto_redes): Cofactor and Prosthetic Group Biosynthesis
Organism: Roseburia intestinalis
54 reactions and 63 genes.
The model file names no subsystems; reactions are grouped by the subsystem or pathway that their identifiers have in BiGG, VMH, KEGG or MetaCyc, so a group may be only a fragment of its pathway.

- S-Adenosyl-L-methionine + Cobalt-precorrin 3 → S-Adenosyl-L-homocysteine + Cobalt-precorrin 4 in the cytosol. Precorrin-3B C17-methyltransferase (EC 2.1.1.131), encoded by 536231_5_1571_9_peg or 536231_5_1572_9_peg.
- Cobalt-precorrin 6 + Proton + Nicotinamide adenine dinucleotide phosphate - reduced → Cobalt-dihydro-precorrin 6 + Nicotinamide adenine dinucleotide phosphate in the cytosol. Precorrin-6A reductase (EC 1.3.1.54), encoded by 536231_5_1573_15_21_17_peg.
- N1-(5-Phospho-alpha-D-ribosyl)-5,6-dimethylbenzimidazole + Water → Hydrogenphosphate + N1-(alpha-D-ribosyl)-5,6-dimethylbenzimidazole in the cytosol. Alpha-ribazole 5-phosphate phosphatase (EC 3.1.3.73), encoded by 536231_5_peg_266.
- Adenosine-GDP-cobinamide + N1-(alpha-D-ribosyl)-5,6-dimethylbenzimidazole → Adenosylcobalamin + GMP + Proton in the cytosol. Adenosylcobalamin 5-phosphate synthase (EC 2.7.8.26), encoded by 536231_5_2221_37_peg.
- 3-methyl-2-oxobutanoate + Water + 5,10-Methylenetetrahydrofolate → 2-Dehydropantoate + 5,6,7,8-Tetrahydrofolate in the cytosol. 3-methyl-2-oxobutanoate hydroxymethyltransferase (EC 2.1.2.11), encoded by 536231_5_2327_peg.
- 7,8-Dihydrofolate + Proton + Nicotinamide adenine dinucleotide phosphate - reduced ⇌ Nicotinamide adenine dinucleotide phosphate + 5,6,7,8-Tetrahydrofolate in the cytosol. Dihydrofolate Reductase (EC 1.5.1.3), encoded by 536231_5_300_12_peg.
- Apoprotein [Acyl Carrier Protein] + Coenzyme A → Acyl carrier protein + Proton + Adenosine 3,5-bismonophosphate(4-) in the cytosol. Acyl-carrier protein synthase (EC 2.7.8.7), no gene assigned.
- L-aspartate + Proton → Beta-alanine + Carbon dioxide in the cytosol. Aspartate 1-Decarboxylase (EC 4.1.1.11, 4.1.1.15), encoded by 536231_5_2325_peg.
- Beta-alanine + ATP-energy + (R)-Pantoate → AMP + Proton + (R)-Pantothenate + Diphosphate in the cytosol. Pantothenate synthase (EC 6.3.2.1), encoded by 536231_5_2326_peg.
- ATP-energy + (R)-Pantothenate → D-4-Phosphopantothenate + ADP + Proton in the cytosol. Pantothenate Kinase (EC 2.7.1.33), encoded by 536231_5_189_9_peg.
- Coproporphyrinogen III + 2 Proton + O2 → 2 Carbon dioxide + 2 Water + Protoporphyrinogen IX in the cytosol. Coproporphyrinogen Oxidase (O2 Required) (EC 1.3.3.3), encoded by 536231_5_peg_3001.
- D-ribulose 5-phosphate(2-) → 3,4-dihydroxy-2-butanone 4-phosphate + Formate + Proton in the cytosol. 3,4-Dihydroxy-2-butanone-4-phosphate synthase (EC 4.1.99.12), encoded by 536231_5_1847_6_peg.
- 4-(1-D-ribitylamino)-5-aminouracil + 3,4-dihydroxy-2-butanone 4-phosphate → 2 Water + Hydrogenphosphate + 6,7-Dimethyl-8-(1-D-ribityl)lumazine + Proton in the cytosol. Riboflavin synthase (EC 2.5.1.78, 2.5.1.9), encoded by 536231_5_1848_8_peg.
- 2 6,7-Dimethyl-8-(1-D-ribityl)lumazine + 2 Proton → Riboflavin + 4-(1-D-ribitylamino)-5-aminouracil in the cytosol. Riboflavin synthase (EC 2.5.1.9), encoded by 536231_5_1846_10_peg.
- ATP-energy + Riboflavin → ADP + FMN + Proton in the cytosol. Riboflavin Kinase (EC 2.7.1.26), encoded by 536231_5_2645_17_19_peg.
- ATP-energy + FMN → Diphosphate + Flavin adenine dinucleotide oxidized in the cytosol. FMN Adenylyltransferase (EC 2.7.7.2), encoded by 536231_5_2645_17_19_peg.
- ATP-energy + Dihydropteroate + L-glutamate → ADP + 7,8-Dihydrofolate + Proton + Hydrogenphosphate in the cytosol. Dihydrofolate synthase (EC 6.3.2.12, 6.3.2.17), encoded by 536231_5_2709_11_19_peg.
- ATP-energy + Dephospho-CoA → ADP + Coenzyme A + Proton in the cytosol. Dephospho Coenzyme A Kinase (EC 2.7.1.24), encoded by 536231_5_3065_12_peg.
- Glyceraldehyde 3-phosphate + Proton + Pyruvate → Carbon dioxide + 1-deoxy-D-xylulose 5-phosphate in the cytosol. 1-deoxy-D-xylulose 5-phosphate synthase (EC 2.2.1.7), encoded by 536231_5_2282_peg.
- ATP-energy + L-cysteine + 1-deoxy-D-xylulose 5-phosphate + L-tyrosine → 4-Hydroxy-benzyl alcohol + 4-Methyl-5-(2-phosphoethyl)-thiazole + L-alanine + AMP + Carbon dioxide + Water + Diphosphate in the cytosol. Thiazole phosphate synthesis, encoded by (536231_5_peg_160 and 536231_5_peg_1836 and 536231_5_peg_2302 and 536231_5_peg_2303) or (536231_5_peg_160 and 536231_5_peg_1856 and 536231_5_peg_2302 and 536231_5_peg_2303) or (536231_5_peg_160 and 536231_5_peg_2302 and 536231_5_peg_2303 and 536231_5_peg_2507 and 536231_5_peg_3340) or (536231_5_peg_160 and 536231_5_peg_2302 and 536231_5_peg_2303 and 536231_5_peg_2545) or (536231_5_peg_160 and 536231_5_peg_2302 and 536231_5_peg_2303 and 536231_5_peg_313).
- 2-Methyl-4-amino-5-hydroxymethylpyrimidine diphosphate + 4-Methyl-5-(2-phosphoethyl)-thiazole + Proton → Diphosphate + Thiamin monophosphate in the cytosol. Thiamine-phosphate diphosphorylase (EC 2.5.1.3), encoded by 536231_5_peg_2304 and 536231_5_peg_2437.
- L-alanine + Proton + Pimeloyl-CoA ⇌ 8-Amino-7-oxononanoate + Carbon dioxide + Coenzyme A in the cytosol. 8-amino-7-oxononanoate synthase (EC 2.3.1.47), no gene assigned.
- 8-Amino-7-oxononanoate + S-Adenosyl-L-methionine ⇌ S-Adenosyl-4-methylthio-2-oxobutanoate + 7,8-Diaminononanoate in the cytosol. Adenosylmethionine-8-amino-7-oxononanoate transaminase (EC 2.6.1.62), encoded by 536231_5_1799_peg.
- ATP-energy + Carbon dioxide + 7,8-Diaminononanoate → ADP + Dethiobiotin + 3 Proton + Hydrogenphosphate in the cytosol. Dethiobiotin synthase (EC 6.3.3.3), encoded by 536231_5_1800_peg.
- S-Adenosyl-L-methionine + Dethiobiotin + Sulfur → Biotin + 5-Deoxyadenosine + Proton + L-methionine in the cytosol. Biotin synthase (EC 2.8.1.6), encoded by 536231_5_1801_peg or 536231_5_1802_peg.
- D-Erythrose 4-phosphate + Water + Nicotinamide adenine dinucleotide ⇌ 4-Phospho-D-erythronate + 2 Proton + Nicotinamide adenine dinucleotide - reduced in the cytosol. Erythrose 4-phosphate dehydrogenase (EC 1.2.1.72), encoded by 536231_5_2673_peg.
- 4-Phospho-D-erythronate + Nicotinamide adenine dinucleotide ⇌ Proton + Nicotinamide adenine dinucleotide - reduced + 2-Oxo-3-hydroxy-4-phosphobutanoate in the cytosol. Erythronate 4-phosphate (4per) dehydrogenase (EC 1.1.1.290), encoded by 536231_5_1667_4_peg or 536231_5_197_4_peg.
- L-glutamate + 2-Oxo-3-hydroxy-4-phosphobutanoate ⇌ 2-Oxoglutarate + O-Phospho-4-hydroxy-L-threonine in the cytosol. O-Phospho-4-hydroxy-L-threonine:2-oxoglutarate aminotransferase (EC 2.6.1.52), encoded by 536231_5_1666_peg.
- Water + O-Phospho-4-hydroxy-L-threonine → 4-Hydroxy-L-threonine + Hydrogenphosphate in the cytosol. 4-Hydroxy-L-threonine synthase (EC 4.2.3, 4.2.3.1), encoded by 536231_5_peg_2609.
- ATP-energy + L-glutamate + TRNA (Glu) → AMP + L-Glutamyl-tRNA(Glu) + Diphosphate in the cytosol. Glutamyl-tRNA synthetase (EC 6.1.1, 6.1.1.17, 6.1.1.24), encoded by 536231_5_peg_2137.
- ATP-energy + GTP → AMP + Guanosine 3-diphosphate 5-triphosphate + Proton in the cytosol. GTP diphosphokinase (EC 2.7.6.5), encoded by 536231_5_peg_2718 or 536231_5_peg_3189 or 536231_5_peg_321 or 536231_5_peg_667.
- 4-Methyl-5-(2-hydroxyethyl)-thiazole + ATP-energy → 4-Methyl-5-(2-phosphoethyl)-thiazole + ADP + Proton in the cytosol. Hydroxyethylthiazole kinase (EC 2.7.1.50), encoded by 536231_5_peg_2438.
- 4-Amino-5-hydroxymethyl-2-methylpyrimidine + ATP-energy → 4-Amino-2-methyl-5-phosphomethylpyrimidine + ADP + Proton in the cytosol. Hydroxymethylpyrimidine kinase (ATP) (EC 2.7.1.49), encoded by 536231_5_peg_773.
- 4-Amino-2-methyl-5-phosphomethylpyrimidine + ATP-energy → 2-Methyl-4-amino-5-hydroxymethylpyrimidine diphosphate + ADP in the cytosol. Phosphomethylpyrimidine kinase (EC 2.7.4.7), encoded by 536231_5_773_18_peg.
- 2-C-methyl-D-erythritol 4-phosphate + CTP + Proton → 4-(cytidine 5-diphospho)-2-C-methyl-D-erythritol + Diphosphate in the cytosol. 2-C-methyl-D-erythritol 4-phosphate cytidylyltransferase (EC 2.7.7.60), encoded by 536231_5_peg_1362 or 536231_5_peg_3129.
- 4-(cytidine 5-diphospho)-2-C-methyl-D-erythritol + ATP-energy → 2-phospho-4-(cytidine 5-diphospho)-2-C-methyl-D-erythritol + ADP + Proton in the cytosol. 4-(cytidine 5-diphospho)-2-C-methyl-D-erythritol kinase (EC 2.7.1.148), encoded by 536231_5_peg_518.
- 2-phospho-4-(cytidine 5-diphospho)-2-C-methyl-D-erythritol → 2-C-methyl-D-erythritol 2,4-cyclodiphosphate + CMP in the cytosol. 2-C-methyl-D-erythritol 2,4-cyclodiphosphate synthase (EC 4.6.1.12), encoded by 536231_5_peg_623.
- 2-C-methyl-D-erythritol 2,4-cyclodiphosphate + Nicotinamide adenine dinucleotide - reduced → 1-hydroxy-2-methyl-2-(E)-butenyl 4-diphosphate + Water + Nicotinamide adenine dinucleotide in the cytosol. 2C-methyl-D-erythritol 2,4 cyclodiphosphate dehydratase, encoded by 536231_5_peg_3372.
- Nicotinamide adenine dinucleotide - reduced + 1-hydroxy-2-methyl-2-(E)-butenyl 4-diphosphate + 2 Proton → Water + Nicotinamide adenine dinucleotide + Dimethylallyl diphosphate in the cytosol. 1-hydroxy-2-methyl-2-(E)-butenyl 4-diphosphate reductase (dmpp) (EC 1.17.1.2), encoded by 536231_5_peg_2622 and 536231_5_peg_2623.
- Isopentenyl diphosphate ⇌ Dimethylallyl diphosphate in the cytosol. Isopentenyl-Diphosphate D-Isomerase (EC 5.3.3.2), encoded by 536231_5_peg_3087.
- Dimethylallyl diphosphate + Isopentenyl diphosphate → Diphosphate + Geranyl diphosphate + Proton in the cytosol. Dimethylallyltranstransferase (EC 2.5.1.1), encoded by 536231_5_peg_2281.
- Geranyl diphosphate + Isopentenyl diphosphate → Farnesyl diphosphate + Diphosphate in the cytosol. Geranyltranstransferase (EC 2.5.1.10), encoded by 536231_5_peg_2281.
- Farnesyl diphosphate + 8 Isopentenyl diphosphate → 8 Diphosphate + Undecaprenyl diphosphate in the cytosol. Undecaprenyl diphosphate synthase (EC 2.5.1, 2.5.1.31, 2.5.1.), no gene assigned.
- Proton + 1-hydroxy-2-methyl-2-(E)-butenyl 4-diphosphate + Nicotinamide adenine dinucleotide - reduced → Water + Isopentenyl diphosphate + Nicotinamide adenine dinucleotide in the cytosol. 1-hydroxy-2-methyl-2-(E)-butenyl 4-diphosphate reductase (ipdp) (EC 1.17.1.2), encoded by 536231_5_peg_2622 and 536231_5_peg_2623.
- ATP-energy + Nicotinamide adenine dinucleotide → ADP + Proton + Nicotinamide adenine dinucleotide phosphate in the cytosol. NAD Kinase (EC 2.7.1.23), encoded by 536231_5_peg_2284.
- ATP-energy + Deamino-NAD+ + Ammonium → AMP + Proton + Nicotinamide adenine dinucleotide + Diphosphate in the cytosol. NAD synthase (nh3) (EC 6.3.1.5, 6.3.5.1), encoded by 536231_5_293_peg.
- N-((R)-4-Phosphopantothenoyl)-L-cysteine + Proton → Carbon dioxide + Pantetheine 4-phosphate in the cytosol. Phosphopantothenoylcysteine Decarboxylase (EC 4.1.1.36), encoded by 536231_5_504_peg.
- 2,5-Diamino-6-(ribosylamino)-4-(3H)-pyrimidinone 5-phosphate + Proton + Water → 5-Amino-6-(5-phosphoribosylamino)uracil + Ammonium in the cytosol. Diaminohydroxyphosphoribosylaminopryrimidine deaminase (25drapp) (EC 3.5.4.26), encoded by 536231_5_1845_2_5_peg.
- 5-Amino-6-(5-phosphoribosylamino)uracil + Proton + Nicotinamide adenine dinucleotide phosphate - reduced → 5-Amino-6-(5-phosphoribitylamino)uracil + Nicotinamide adenine dinucleotide phosphate in the cytosol. 5-amino-6-(5-phosphoribosylamino)uracil reductase (EC 1.1.1.193), encoded by 536231_5_1845_2_5_peg.
- L-aspartate + O2 → Proton + Hydrogen peroxide + Iminoaspartate in the cytosol. L-aspartate oxidase (EC 1.4.3.16), encoded by 536231_5_821_peg.
- Dihydroxyacetone phosphate + Iminoaspartate → 2 Water + Hydrogenphosphate + Quinolinate(2-) in the cytosol. Quinolinate synthase (EC 2.5.1.72), encoded by 536231_5_820_peg.
- 2 Proton + 5-Phospho-alpha-D-ribose 1-diphosphate + Quinolinate(2-) → Carbon dioxide + Nicotinate-D-ribonucleotide + Diphosphate in the cytosol. Nicotinate-Nucleotide Diphosphorylase (Carboxylating) (EC 2.4.2.19), encoded by 536231_5_822_peg.
- 5-amino-1-(5-phospho-D-ribosyl)imidazole + Water + Nicotinamide adenine dinucleotide → 4-Amino-2-methyl-5-phosphomethylpyrimidine + 2 Formate + 3 Proton + Nicotinamide adenine dinucleotide - reduced in the cytosol. 4-amino-2-methyl-5-phosphomethylpyrimidine synthetase, encoded by 536231_5_peg_3073.
- ATP-energy + Coenzyme A + Pimelate → AMP + Pimeloyl-CoA + Diphosphate in the cytosol. 6-carboxyhexanoate-CoA ligase (EC 6.2.1.14), no gene assigned.

Genes: 536231_5_peg_3087, 536231_5_2221_37_peg, 536231_5_1571_9_peg, 536231_5_1572_9_peg, 536231_5_1573_15_21_17_peg, 536231_5_peg_266, 536231_5_2327_peg, 536231_5_2326_peg, 536231_5_peg_2609, 536231_5_1799_peg, 536231_5_1845_2_5_peg, 536231_5_2325_peg, 536231_5_1801_peg, 536231_5_1802_peg, 536231_5_peg_518, 536231_5_peg_3001, 536231_5_1847_6_peg, 536231_5_1800_peg, 536231_5_300_12_peg, 536231_5_2709_11_19_peg, 536231_5_peg_2281, 536231_5_peg_2622, 536231_5_peg_2623, 536231_5_3065_12_peg, 536231_5_2282_peg, 536231_5_2673_peg, 536231_5_2645_17_19_peg, 536231_5_peg_2137, 536231_5_peg_2718, 536231_5_peg_3189, 536231_5_peg_321, 536231_5_peg_667, 536231_5_peg_2438, 536231_5_peg_773, 536231_5_peg_3372, 536231_5_peg_623, 536231_5_peg_1362, 536231_5_peg_3129, 536231_5_peg_2284, 536231_5_293_peg, 536231_5_822_peg, 536231_5_1666_peg, 536231_5_773_18_peg, 536231_5_189_9_peg, 536231_5_504_peg, 536231_5_820_peg, 536231_5_1848_8_peg, 536231_5_1846_10_peg, 536231_5_peg_160, 536231_5_peg_1836, 536231_5_peg_2302, 536231_5_peg_2303, 536231_5_peg_1856, 536231_5_peg_2507, 536231_5_peg_3340, 536231_5_peg_2545, 536231_5_peg_313, 536231_5_peg_2304, 536231_5_peg_2437, 536231_5_821_peg, 536231_5_1667_4_peg, 536231_5_197_4_peg, 536231_5_peg_3073